A KEGG organism pathway
Organism: Rhodococcus sp. 21391 (Prokaryotes > Bacteria > Actinomycetota > Rhodococcus)
Genes are placed on KEGG's reference pathway by orthology. The organism may not use every step.
Only part of this genome's gene assignments is listed here.

Reactions:
* Acetyl-CoA => Malonyl-CoA. ATP + Acetyl-CoA + HCO3- <=> ADP + Orthophosphate + Malonyl-CoA (R00742, EC 6.4.1.2). Catalysed by acetyl-CoA carboxylase biotin carboxyl carrier protein: GO592_17860.
* (S)-Methylmalonyl-CoA => (R)-Methylmalonyl-CoA. (R)-Methylmalonyl-CoA <=> (S)-Methylmalonyl-CoA (R02765, EC 5.1.99.1). Catalysed by methylmalonyl-CoA/ethylmalonyl-CoA epimerase: mce (GO592_07025).
* Succinate <=> Fumarate. Quinone + Succinate <=> Hydroquinone + Fumarate (R02164, EC 1.3.5.1). Catalysed by succinate dehydrogenase cytochrome b subunit: sdhC (GO592_18385); succinate dehydrogenase iron-sulfur subunit: GO592_39100; succinate dehydrogenase subunit C: GO592_39105.
* Acetoacetyl-CoA => Acetyl-CoA. 2 Acetyl-CoA <=> CoA + Acetoacetyl-CoA (R00238, EC 2.3.1.9). Catalysed by acetyl-CoA C-acetyltransferase: GO592_01840, GO592_07605, GO592_34575.
* Phosphoenolpyruvate => Oxaloacetate. Orthophosphate + Oxaloacetate <=> H2O + Phosphoenolpyruvate + CO2 (R00345, EC 4.1.1.31). Catalysed by phosphoenolpyruvate carboxylase: ppc (GO592_14090).
* Succinate => Succinyl-CoA. ATP + Succinate + CoA <=> ADP + Orthophosphate + Succinyl-CoA (R00405, EC 6.2.1.5). Catalysed by succinyl-CoA synthetase alpha subunit: sucD (GO592_21865); succinyl-CoA synthetase beta subunit: sucC (GO592_21870).
* Isocitrate => cis-Aconitate. Isocitrate <=> cis-Aconitate + H2O (R01900, EC 4.2.1.3). Catalysed by aconitate hydratase A / 2-methylisocitrate dehydratase: acnA (GO592_13940), GO592_41115.
* cis-Aconitate => Citrate. Citrate <=> cis-Aconitate + H2O (R01325, EC 4.2.1.3). Catalysed by aconitate hydratase A / 2-methylisocitrate dehydratase: acnA, GO592_41115.
* 5,10-Methylenetetrahydrofolate => 5-Methyltetrahydrofolate. 5-Methyltetrahydrofolate + NAD+ <=> 5,10-Methylenetetrahydrofolate + NADH + H+ (R07168, EC 1.5.1.54). Catalysed by methylenetetrahydrofolate reductase (NADH): metF (GO592_08785).
* Acetyl-CoA <=> Acetyl phosphate. Acetyl-CoA + Orthophosphate <=> CoA + Acetyl phosphate (R00230, EC 2.3.1.8). Catalysed by phosphate acetyltransferase: pta (GO592_03585).
* Acetate => Acetyl-CoA. ATP + Acetate + CoA <=> AMP + Diphosphate + Acetyl-CoA (R00235, EC 6.2.1.1). Catalysed by acetyl-CoA synthetase: acs (GO592_28005), GO592_42180.

This pathway is Carbon fixation pathways in prokaryotes - Rhodococcus sp. 21391.
KEGG pathway rhzq00720
Class: Metabolism > Energy metabolism

Carbon fixation is an important pathway for autotrophs living in various environments. Plants and cyanobacteria fix CO2 as organic compounds using solar energy mainly by the reductive pentose phosphate cycle (also called Calvin cycle, Calvin-Benson cycle, or Calvin-Benson-Bassham cycle). There are, at least, five additional carbon fixation pathways known to exist in autotrophic bacteria and archaea, which differ in reducing compounds, energy source, and oxygen sensitivity of enzymes. (i) The reductive citric acid cycle (Arnon-Buchanan cycle) is found in microaerophiles and anaerobes, such as green sulfur bacteria. In one complete turn of this cycle, four molecules of CO2 are fixed by the enzymes that are sensitive to oxygen, resulting in the production of one molecule of oxaloacetate, which is itself an intermediate of the cycle. (ii) The reductive acetyl-CoA pathway (Wood-Ljungdahl pathway) is found in strictly anaerobic bacteria and archaea (Proteobacteria, Planctomycetes, Spirochaetes, and Euryarchaeota), some of which are methane-forming. A bifunctional enzyme, carbon monoxide dehydrogenase/acetyl-CoA synthase, catalyzes the reactions from CO2 to CO and from CO2 to a methyl group, and then to generate acetyl-CoA. (iii) The 3-hydroxypropionate bicycle is found in some green non-sulphur bacteria of the family Chloroflexaceae. In one complete turn of this bicycle, three molecules of bicarbonate are converted into one molecule of pyruvate. In addition, this bicycle provides the secondary benefit of useful intermediates for biosynthesis: acetyl-CoA, glyoxylate, and succinyl-CoA. (iv) The hydroxypropionate-hydroxybutyrate cycle is found in aerobic Crenarchaeota, Acidianus, Metallosphaera, and Sulfolobales. Some of the intermediates and the carboxylation reactions are the same as in the 3-hydroxypropionate bicycle. One complete turn of this cycle generates two molecules of acetyl-CoA, one of which is reutilized in the the cycle and the other is removed for cell material biosynthesis. (v) The dicarboxylate-hydroxybutyrate cycle was named after its intermediates: succinate (a kind of dicarboxylate) and hydroxybutyrate. This cycle has been found only in Ignicoccus hospitals, a strictly anaerobic hyperthermophilic archaea. Recent genome study suggests that this cycle may exist in Desulfurococcales (to which Ignicoccus belongs) and Thermoproteales (a taxon close to the origin of archaea). The first half of the cycle, from acetyl-CoA to succinate-CoA, corresponds to the reductive citric acid cycle and the latter half of the cycle, from succinate-CoA to two molecules of acetyl-CoA, corresponds to the hydroxypropionate-hydroxybutyrate cycle.

Modules complete in this genome:
* Phosphate acetyltransferase-acetate kinase pathway, acetyl-CoA => acetate (M00579)
